One subsystem of EMBL GEMs Lactobacillus acidipiscis ACA DC 1533, a genome-scale metabolic model of Lactobacillus acidipiscis ACA DC 1533: 46 reactions and 11 genes.
The model file names no subsystems; reactions are grouped by the subsystem or pathway that their identifiers have in BiGG, VMH, KEGG or MetaCyc, so a group may be only a fragment of its pathway.

reaction | equation | compartment | EC | gene rule | PMID
Acyl-CoA dehydrogenase (butanoyl-CoA) | Butanoyl-CoA + FAD ⇌ Crotonoyl-CoA + FADH2 | cytosol | 1.3.99.3 | BQ5903_RS00520 [WP_079578362_1] | -
3-hydroxyacyl-CoA dehydratase (3-hydroxybutanoyl-CoA) | (S)-3-Hydroxybutanoyl-CoA ⇌ Crotonoyl-CoA + H2O | cytosol | 4.2.1.55 | WP_029605048.1 | -
Acyl-CoA dehydrogenase (hexanoyl-CoA) | FAD + Hexanoyl-CoA (n-C6:0CoA) ⇌ FADH2 + Trans-Hex-2-enoyl-CoA | cytosol | 1.3.99.3 | BQ5903_RS00520 [WP_079578362_1] | -
3-hydroxyacyl-CoA dehydratase (3-hydroxyhexanoyl-CoA) | (S)-3-Hydroxyhexanoyl-CoA ⇌ H2O + Trans-Hex-2-enoyl-CoA | cytosol | 4.2.1.74 | WP_029605048.1 | -
Acyl-CoA dehydrogenase (octanoyl-CoA) | FAD + Octanoyl-CoA (n-C8:0CoA) ⇌ FADH2 + Trans-Oct-2-enoyl-CoA | cytosol | 1.3.99.3 | BQ5903_RS00520 [WP_079578362_1] | -
3-hydroxyacyl-CoA dehydratase (3-hydroxyoctanoyl-CoA) | (S)-3-Hydroxyoctanoyl-CoA ⇌ H2O + Trans-Oct-2-enoyl-CoA | cytosol | 4.2.1.74 | WP_029605048.1 | -
Acyl-CoA dehydrogenase (decanoyl-CoA) | Decanoyl-CoA (n-C10:0CoA) + FAD ⇌ Trans-Dec-2-enoyl-CoA + FADH2 | cytosol | 1.3.99.3 | BQ5903_RS00520 [WP_079578362_1] | -
3-hydroxyacyl-CoA dehydratase (3-hydroxydecanoyl-CoA) | (S)-3-Hydroxydecanoyl-CoA ⇌ Trans-Dec-2-enoyl-CoA + H2O | cytosol | 4.2.1.74 | WP_029605048.1 | -
Acyl-CoA dehydrogenase (dodecanoyl-CoA) | Dodecanoyl-CoA (n-C12:0CoA) + FAD → Trans-Dodec-2-enoyl-CoA + FADH2 | cytosol | 1.3.99.3 | BQ5903_RS00520 [WP_079578362_1] | -
3-hydroxyacyl-CoA dehydratase (3-hydroxydodecanoyl-CoA) | (S)-3-Hydroxydodecanoyl-CoA ⇌ Trans-Dodec-2-enoyl-CoA + H2O | cytosol | 4.2.1.74 | WP_029605048.1 | -
Acyl-CoA dehydrogenase (tetradecanoyl-CoA) | FAD + Tetradecanoyl-CoA (n-C14:0CoA) ⇌ FADH2 + Trans-Tetradec-2-enoyl-CoA | cytosol | 1.3.99.3 | BQ5903_RS00520 [WP_079578362_1] | -
3-cis-2-trans-enoyl-CoA isomerase | Tetradecenoyl-CoA (n-C14:1CoA) ⇌ Trans-Tetradec-2-enoyl-CoA | cytosol | 5.3.3.8 | WP_029605048.1 or BQ5903_RS09465 [WP_079579404_1] | -
3-hydroxyacyl-CoA dehydratase (3-hydroxytetradecanoyl-CoA) | (S)-3-Hydroxytetradecanoyl-CoA ⇌ H2O + Trans-Tetradec-2-enoyl-CoA | cytosol | 4.2.1.74 | WP_029605048.1 | -
Acyl-CoA dehydrogenase (octadecanoyl-CoA) | FAD + Stearoyl-CoA (n-C18:0CoA) ⇌ FADH2 + Trans-Octadec-2-enoyl-CoA | cytosol | - | BQ5903_RS00520 [WP_079578362_1] | -
3-cis-2-trans-enoyl-CoA isomerase | Octadecenoyl-CoA (n-C18:1CoA) ⇌ Trans-Octadec-2-enoyl-CoA | cytosol | 5.3.3.8 | WP_029605048.1 or BQ5903_RS09465 [WP_079579404_1] | -
3-hydroxyacyl-CoA dehydratase (3-hydroxyoctadecanoyl-CoA) | (S)-3-Hydroxyoctadecanoyl-CoA ⇌ H2O + Trans-Octadec-2-enoyl-CoA | cytosol | 4.2.1.134 | WP_029605048.1 | -
3-cis-2-trans-enoyl-CoA isomerase | Hexadecenoyl-CoA (n-C16:1CoA) ⇌ Trans-Hexadec-2-enoyl-CoA | cytosol | 5.3.3.8 | WP_029605048.1 or BQ5903_RS09465 [WP_079579404_1] | -
Acyl-CoA dehydrogenase (hexadecanoyl-CoA) | FAD + Palmitoyl-CoA (n-C16:0CoA) ⇌ FADH2 + Trans-Hexadec-2-enoyl-CoA | cytosol | 1.3.99.3 | BQ5903_RS00520 [WP_079578362_1] | -
3-hydroxyacyl-CoA dehydratase (3-hydroxyhexadecanoyl-CoA) | (S)-3-Hydroxyhexadecanoyl-CoA ⇌ H2O + Trans-Hexadec-2-enoyl-CoA | cytosol | 4.2.1.74 | WP_029605048.1 | -
Acetyl-CoA C-acetyltransferase | 2 Acetyl-CoA ⇌ Acetoacetyl-CoA + CoA | cytosol | 2.3.1.9 | BQ5903_RS00515 [WP_010495471_1] | -
3-hydroxyacyl-CoA dehydrogenase (acetoacetyl-CoA) | Acetoacetyl-CoA + H+ + NADH ⇌ (S)-3-Hydroxybutanoyl-CoA + NAD+ | cytosol | 1.1.1.35 | BQ5903_RS00525 [WP_010495467_1] or BQ5903_RS11695 [WP_079579611_1] | -
3-hydroxyacyl-CoA dehydrogenase (acetoacetyl-CoA) | (S)-3-Hydroxybutanoyl-CoA + NAD+ → Acetoacetyl-CoA + H+ + NADH | cytosol | 1.1.1.35 | BQ5903_RS09465 [WP_079579404_1] | -
Acetyl-CoA C-acyltransferase (butanoyl-CoA) (r) | Acetyl-CoA + Butanoyl-CoA ⇌ 3-Oxohexanoyl-CoA + CoA | cytosol | 2.3.1.9 | BQ5903_RS00515 [WP_010495471_1] | -
3-hydroxyacyl-CoA dehydrogenase (3-oxohexanoyl-CoA) | 3-Oxohexanoyl-CoA + H+ + NADH ⇌ (S)-3-Hydroxyhexanoyl-CoA + NAD+ | cytosol | 1.1.1.35 | BQ5903_RS00525 [WP_010495467_1] or BQ5903_RS11695 [WP_079579611_1] | -
3-hydroxyacyl-CoA dehydrogenase (3-oxohexanoyl-CoA) | (S)-3-Hydroxyhexanoyl-CoA + NAD+ → 3-Oxohexanoyl-CoA + H+ + NADH | cytosol | 1.1.1.35 | BQ5903_RS09465 [WP_079579404_1] | -
Acetyl-CoA C-acyltransferase (octanoyl-CoA) (r) | Acetyl-CoA + Octanoyl-CoA (n-C8:0CoA) ⇌ 3-Oxodecanoyl-CoA + CoA | cytosol | 2.3.1.9 | - | -
3-hydroxyacyl-CoA dehydrogenase (3-oxodecanoyl-CoA) | 3-Oxodecanoyl-CoA + H+ + NADH ⇌ (S)-3-Hydroxydecanoyl-CoA + NAD+ | cytosol | 1.1.1.35 | BQ5903_RS00525 [WP_010495467_1] or BQ5903_RS11695 [WP_079579611_1] | -
3-hydroxyacyl-CoA dehydrogenase (3-oxodecanoyl-CoA) | (S)-3-Hydroxydecanoyl-CoA + NAD+ → 3-Oxodecanoyl-CoA + H+ + NADH | cytosol | 1.1.1.35 | BQ5903_RS09465 [WP_079579404_1] | -
Acetyl-CoA C-acyltransferase (tetradecanoyl-CoA) (r) | Acetyl-CoA + Tetradecanoyl-CoA (n-C14:0CoA) ⇌ 3-Oxohexadecanoyl-CoA + CoA | cytosol | 2.3.1.9 | - | -
3-hydroxyacyl-CoA dehydrogenase (3-oxohexadecanoyl-CoA) | 3-Oxohexadecanoyl-CoA + H+ + NADH ⇌ (S)-3-Hydroxyhexadecanoyl-CoA + NAD+ | cytosol | 1.1.1.35 | BQ5903_RS00525 [WP_010495467_1] or BQ5903_RS11695 [WP_079579611_1] | -
3-hydroxyacyl-CoA dehydrogenase (3-oxohexadecanoyl-CoA) | (S)-3-Hydroxyhexadecanoyl-CoA + NAD+ → 3-Oxohexadecanoyl-CoA + H+ + NADH | cytosol | 1.1.1.35 | BQ5903_RS09465 [WP_079579404_1] | -
Acetyl-CoA acyltransferase (hexadecanoyl-CoA), (r) | 3-Oxooctadecanoyl-CoA + CoA ⇌ Acetyl-CoA + Palmitoyl-CoA (n-C16:0CoA) | cytosol | - | - | -
Acetyl-CoA carboxylase | Acetyl-CoA + ATP + Bicarbonate → ADP + H+ + Malonyl-CoA + Phosphate | cytosol | 6.4.1.2 | - | -
Malonyl-CoA-ACP transacylase | Acyl carrier protein + Malonyl-CoA ⇌ CoA + Malonyl-[acyl-carrier protein] | cytosol | 2.3.1.86 | acpP [WP_010496212_1] and BQ5903_RS07675 [WP_079579279_1] | -
Beta-ketoacyl-ACP synthase | Acetyl-ACP + H+ + Malonyl-[acyl-carrier protein] → Acyl carrier protein + Acetoacetyl-ACP + CO2 | cytosol | 2.3.1.86 | fabF [WP_079579276_1] or BQ5903_RS07685 [WP_079579280_1] or BQ5903_RS08665 [WP_079579364_1] | -
Acetyl-CoA ACP transacylase | Acyl carrier protein + Acetyl-CoA ⇌ Acetyl-ACP + CoA | cytosol | 2.3.1.86 | BQ5903_RS07685 [WP_079579280_1] or BQ5903_RS08665 [WP_079579364_1] or (acpP [WP_010496212_1] and BQ5903_RS07685 [WP_079579280_1]) | -
Beta-ketoacyl-ACP synthase (2) | Acetyl-CoA + H+ + Malonyl-[acyl-carrier protein] → Acetoacetyl-ACP + CO2 + CoA | cytosol | 2.3.1.180 | BQ5903_RS07685 [WP_079579280_1] or BQ5903_RS08665 [WP_079579364_1] | -
Malonyl-ACP decarboxylase | H+ + Malonyl-[acyl-carrier protein] → Acetyl-ACP + CO2 | cytosol | 4.1.1.87 | fabF [WP_079579276_1] or BQ5903_RS07685 [WP_079579280_1] or BQ5903_RS08665 [WP_079579364_1] | -
3-hydroxyacyl-CoA dehydrogenase (3-oxooctanoyl-CoA) | 3-Oxooctanoyl-CoA + H+ + NADH ⇌ (S)-3-Hydroxyoctanoyl-CoA + NAD+ | cytosol | 1.1.1.35 | BQ5903_RS00525 [WP_010495467_1] or BQ5903_RS11695 [WP_079579611_1] | -
3-hydroxyacyl-CoA dehydrogenase (3-oxooctanoyl-CoA) | (S)-3-Hydroxyoctanoyl-CoA + NAD+ → 3-Oxooctanoyl-CoA + H+ + NADH | cytosol | 1.1.1.35 | BQ5903_RS09465 [WP_079579404_1] | -
3-hydroxyacyl-CoA dehydrogenase (3-oxododecanoyl-CoA) | 3-Oxododecanoyl-CoA + H+ + NADH ⇌ (S)-3-Hydroxydodecanoyl-CoA + NAD+ | cytosol | 1.1.1.35 | BQ5903_RS00525 [WP_010495467_1] or BQ5903_RS11695 [WP_079579611_1] | -
3-hydroxyacyl-CoA dehydrogenase (3-oxododecanoyl-CoA) | (S)-3-Hydroxydodecanoyl-CoA + NAD+ → 3-Oxododecanoyl-CoA + H+ + NADH | cytosol | 1.1.1.35 | BQ5903_RS09465 [WP_079579404_1] | -
3-hydroxyacyl-CoA dehydrogenase (3-oxotetradecanoyl-CoA) | 3-Oxotetradecanoyl-CoA + H+ + NADH ⇌ (S)-3-Hydroxytetradecanoyl-CoA + NAD+ | cytosol | 1.1.1.35 | BQ5903_RS00525 [WP_010495467_1] or BQ5903_RS11695 [WP_079579611_1] | -
3-hydroxyacyl-CoA dehydrogenase (3-oxotetradecanoyl-CoA) | (S)-3-Hydroxytetradecanoyl-CoA + NAD+ → 3-Oxotetradecanoyl-CoA + H+ + NADH | cytosol | 1.1.1.35 | BQ5903_RS09465 [WP_079579404_1] | -
3-hydroxyacyl-CoA dehydrogenase (3-oxooctadecanoyl-CoA), peroxisomal | 3-Oxooctadecanoyl-CoA + H+ + NADH ⇌ (S)-3-Hydroxyoctadecanoyl-CoA + NAD+ | cytosol | 1.1.1.35 | BQ5903_RS00525 [WP_010495467_1] or BQ5903_RS11695 [WP_079579611_1] | -
3-hydroxyacyl-CoA dehydrogenase (3-oxooctadecanoyl-CoA) | (S)-3-Hydroxyoctadecanoyl-CoA + NAD+ → 3-Oxooctadecanoyl-CoA + H+ + NADH | cytosol | 1.1.1.35 | BQ5903_RS09465 [WP_079579404_1] | -

Genes: BQ5903_RS00515, BQ5903_RS00520, BQ5903_RS07685, BQ5903_RS08665, acpP, WP_029605048.1, BQ5903_RS09465, BQ5903_RS00525, BQ5903_RS11695, fabF, BQ5903_RS07675

Subsystem: Membrane Lipid Metabolism